One subsystem of pro_ana (SBRG/MetPath), a genome-scale metabolic model of Escherichia coli str. K-12 substr. MG1655: 9 reactions and 12 genes.

1. Alanine racemase, EC 5.1.1.1
   L-Alanine <=> D-Alanine  (cytosol)
   Genes: dadX or alr

2. D-Amino acid dehydrogenase, EC 1.4.99.1
   D-Alanine + FAD + H2O => FADH2 + Ammonium + Pyruvate  (cytosol)
   Genes: dadA

3. L-alanine transaminase, EC 2.6.1.2
   2-Oxoglutarate + L-Alanine <=> L-Glutamate + Pyruvate  (cytosol)
   Genes: alaA or alaC

4. Aspartate transaminase, EC 2.6.1.1
   2-Oxoglutarate + L-Aspartate <=> L-Glutamate + Oxaloacetate  (cytosol)
   Genes: aspC

5. L-asparaginase, EC 3.5.1.1, 3.5.1.38, 3.5.5.4
   L-Asparagine + H2O => L-Aspartate + Ammonium  (periplasm)
   Genes: ansB

6. L-asparaginase, EC 3.5.1.1, 3.5.1.38, 3.5.5.4
   L-Asparagine + H2O => L-Aspartate + Ammonium  (cytosol)
   Genes: ansA or iaaA

7. Asparagine synthase (glutamine-hydrolysing), EC 6.3.5.4
   L-Aspartate + ATP + L-Glutamine + H2O => AMP + L-Asparagine + L-Glutamate + H+ + Diphosphate  (cytosol)
   Genes: asnB

8. Asparagine synthetase, EC 6.3.1.1, 6.3.5.4
   L-Aspartate + ATP + Ammonium => AMP + L-Asparagine + H+ + Diphosphate  (cytosol)
   Genes: asnA

9. L-aspartase, EC 4.3.1.1
   L-Aspartate => Fumarate + Ammonium  (cytosol)
   Genes: aspA

Genes: dadX, alr, alaA, alaC, ansA, iaaA, ansB, asnB, asnA, aspA, aspC, dadA

Subsystem: Alanine and Aspartate Metabolism